One subsystem of output_orthofinder_from_CFT073 (PaulineGHG/aucomana), a genome-scale metabolic model of an organism or community that the file does not name: 7 reactions and 9 genes.

1. Enolase
   2-phospho-D-glycerate <=> H2O + phosphoenolpyruvate  (cytosol)
   Genes: LF82_0562

2. Phosphoenolpyruvate carboxylase
   phosphoenolpyruvate + hydrogencarbonate => phosphate + oxaloacetate  (cytosol)
   Genes: LF82_1696

3. Citrate synthase
   acetyl-CoA + H2O + oxaloacetate => citrate + coenzyme A + H+  (cytosol)
   Genes: LF82_0875

4. Aconitate hydratase 2
   citrate <=> cis-aconitate + H2O  (cytosol)
   Genes: (LF82_0018) or (LF82_0019)

5. cis-aconitate hydratase
   cis-aconitate + H2O <=> D-threo-isocitrate  (cytosol)
   Genes: (LF82_0018) or (LF82_0019)

6. Isocitrate dehydrogenase (NADP)
   D-threo-isocitrate + NADP+ <=> 2-oxoglutarate + CO2 + NADPH  (cytosol)
   Genes: LF82_1086

7. Probable phosphoglycerate mutase 2
   2-phospho-D-glycerate <=> 3-phospho-D-glycerate  (cytosol)
   Genes: (LF82_0917) or (LF82_3719) or (LF82_0916)

Genes: LF82_0562, LF82_0917, LF82_3719, LF82_0916, LF82_0018, LF82_0019, LF82_0875, LF82_1086, LF82_1696

Subsystem: ethylene biosynthesis V (engineered)